One subsystem of 446.995 (emmamglass/PATHGENN), a genome-scale metabolic model of Legionella pneumophila: 7 reactions and 4 genes.
The model file names no subsystems; reactions are grouped by the subsystem or pathway that their identifiers have in BiGG, VMH, KEGG or MetaCyc, so a group may be only a fragment of its pathway.
Identifiers like hch:HCH_01597 are KEGG genes, often of other species, which seem to stand in for this genome's matching genes.

1. 5alpha-cholest-7-en-3beta-ol, NAD(P)H:oxygen 5-oxidoreductase, EC 1.14.21.6
   Episterol + NADP <-> 5-Dehydroepisterol + NADPH + H+  (cytosol)
   Genes: hch:HCH_01597 or hhy:Halhy_6584

2. R07491, EC 1.14.21.6, 1.3.3.-
   Episterol <-> 2 H+ + 5-Dehydroepisterol  (cytosol)
   Genes: hch:HCH_01597 or hhy:Halhy_6584

3. rxn07317, EC 1.14.21.6
   delta7-Avenasterol <-> 5-Dehydroavenasterol + 2 H+  (cytosol)
   Genes: hch:HCH_01597 or hhy:Halhy_6584

4. Delta7-Sterol-C5(6)-Desaturase, EC 1.14.21.6
   Lathosterol + NADPH + O2 + H+ -> Provitamin D3 + 2 H2O + NADP  (cytosol)
   Genes: hch:HCH_01597 or hhy:Halhy_6584

5. cholesterol ester acylhydrolase, EC 3.1.1.13
   Cholesterol ester + H2O <-> Cholesterol + Carboxylic acid + H+  (cytosol)
   Genes: ome:OLMES_3852

6. Farnesyl-diphosphate:farnesyl-diphosphate farnesyltransferase, EC 2.5.1.-, 2.5.1.103, 2.5.1.21
   2 Farnesyldiphosphate -> PPi + H+ + Presqualene diphosphate  (cytosol)
   Genes: ccx:COCOR_05517

7. SQS, EC 1.3.1.96, 2.5.1.21
   Presqualene diphosphate + NADPH -> Supraene + NADP + PPi  (cytosol)
   Genes: ccx:COCOR_05517

Genes: hch:HCH_01597, hhy:Halhy_6584, ome:OLMES_3852, ccx:COCOR_05517

Subsystem: Steroid biosynthesis